A KEGG organism pathway
Organism: Temnothorax nylanderi (Eukaryotes > Animals > Insects > Hymenoptera)
Derived from the reference map by orthology, which does not show that the pathway is active here.
Only part of this genome's gene assignments is listed here.

[Reaction sequence 1 (genes listed for only part of it)]
1) IMP => N6-(1,2-Dicarboxyethyl)-AMP. GTP + IMP + L-Aspartate <=> GDP + Orthophosphate + N6-(1,2-Dicarboxyethyl)-AMP (R01135, EC 6.3.4.4). Catalysed by adenylosuccinate synthase: Adss (139775363).
2) N6-(1,2-Dicarboxyethyl)-AMP => AMP. N6-(1,2-Dicarboxyethyl)-AMP <=> Fumarate + AMP (R01083, EC 4.3.2.2). Catalysed by adenylosuccinate lyase: Adsl (139773950).
3) AMP => ADP. Reaction R00127 or R00333.
4) ADP => ATP. ATP + NDP <=> ADP + Nucleoside triphosphate (R00331, EC 2.7.4.6). Catalysed by nucleoside-diphosphate kinase: Awd (139778559).

[Further reactions]
  L-Glutamate => L-Glutamyl-tRNA(Glu). tRNA(Glu) + L-Glutamate + ATP <=> L-Glutamyl-tRNA(Glu) + Diphosphate + AMP (R05578, EC 6.1.1.17). Catalysed by glutamyl-tRNA synthetase: Glurs-m (139782073).
  5-Aminolevulinate => Porphobilinogen. 2 5-Aminolevulinate <=> Porphobilinogen + 2 H2O (R00036, EC 4.2.1.24). Catalysed by porphobilinogen synthase: Pbgs (139770122).
  Porphobilinogen => Hydroxymethylbilane. 4 Porphobilinogen + H2O <=> Hydroxymethylbilane + 4 Ammonia (R00084, EC 2.5.1.61). Catalysed by hydroxymethylbilane synthase: L(3)02640 (139772760).
  Malonyl-[acp] methyl ester => 3-Ketoglutaryl-[acp] methyl ester. Malonyl-[acp] methyl ester + Malonyl-[acyl-carrier protein] <=> 3-Ketoglutaryl-[acp] methyl ester + CO2 + Acyl-carrier protein (R10115, EC 2.3.1.179). Catalysed by 3-oxoacyl-[acyl-carrier-protein] synthase II: 139771357.
  Glutaryl-[acp] methyl ester => 3-Ketopimeloyl-[acp] methyl ester. Glutaryl-[acp] methyl ester + Malonyl-[acyl-carrier protein] <=> 3-Ketopimeloyl-[acp] methyl ester + CO2 + Acyl-carrier protein (R10119, EC 2.3.1.179). Catalysed by 3-oxoacyl-[acyl-carrier-protein] synthase II: 139771357.
  Deamino-NAD+ => NAD+. ATP + Deamino-NAD+ + L-Glutamine + H2O <=> AMP + Diphosphate + NAD+ + L-Glutamate (R00257, EC 6.3.5.1). Catalysed by NAD+ synthase (glutamine-hydrolysing): Nadsyn (139768479).
  2-Polyprenyl-3-methyl-6-methoxy-1,4-benzoquinone => 2-Polyprenyl-3-methyl-5-hydroxy-6-methoxy-1,4-benzoquinone. 2-Polyprenyl-3-methyl-6-methoxy-1,4-benzoquinone + NADH + Oxygen <=> 2-Polyprenyl-3-methyl-5-hydroxy-6-methoxy-1,4-benzoquinone + NAD+ + H2O (R13408, EC 1.14.13.253). Catalysed by 3-demethoxyubiquinone 3-hydroxylase (NADH): Coq7 (139768356).
  D-Mannose 6-phosphate <=> D-Mannose 1-phosphate (R01818, EC 5.4.2.8). Catalysed by phosphomannomutase: Pmm2 (139775597).
  UDP-glucose => UDP-glucuronate. UDP-glucose + H2O + 2 NAD+ <=> UDP-glucuronate + 2 NADH + 2 H+ (R00286, EC 1.1.1.22). Catalysed by UDPglucose 6-dehydrogenase: Sgl (139777506).
  (R)-4'-Phosphopantothenoyl-L-cysteine => Pantetheine 4'-phosphate. (R)-4'-Phosphopantothenoyl-L-cysteine <=> Pantetheine 4'-phosphate + CO2 (R03269, EC 4.1.1.36). Catalysed by phosphopantothenoylcysteine decarboxylase: Ppcdc (139782655).
  Thiamin monophosphate => Thiamine. Thiamin monophosphate + H2O <=> Thiamine + Orthophosphate (R02135, EC 3.1.3.1). Catalysed by alkaline phosphatase: 139773387.
  L-Glutamine => Carbamoyl phosphate. 2 ATP + L-Glutamine + HCO3- + H2O <=> 2 ADP + Orthophosphate + L-Glutamate + Carbamoyl phosphate (R00575, EC 6.3.5.5). Catalysed by carbamoyl-phosphate synthase / aspartate carbamoyltransferase / dihydroorotase: Rudimentary (139773144).
  Carbamoyl phosphate => N-Carbamoyl-L-aspartate. Carbamoyl phosphate + L-Aspartate <=> Orthophosphate + N-Carbamoyl-L-aspartate (R01397, EC 2.1.3.2). Catalysed by carbamoyl-phosphate synthase / aspartate carbamoyltransferase / dihydroorotase: Rudimentary.
  N-Carbamoyl-L-aspartate => (S)-Dihydroorotate. (S)-Dihydroorotate + H2O <=> N-Carbamoyl-L-aspartate (R01993, EC 3.5.2.3). Catalysed by carbamoyl-phosphate synthase / aspartate carbamoyltransferase / dihydroorotase: Rudimentary.
  Pantothenate => D-4'-Phosphopantothenate. ATP + Pantothenate <=> ADP + D-4'-Phosphopantothenate (R03018, EC 2.7.1.33). Catalysed by type II pantothenate kinase: Fbl (139773218).
  UDP <=> UTP. ATP + UDP <=> ADP + UTP (R00156, EC 2.7.4.6). Catalysed by nucleoside-diphosphate kinase: Awd.
  CTP <=> CDP. ATP + CDP <=> ADP + CTP (R00570, EC 2.7.4.6). Catalysed by nucleoside-diphosphate kinase: Awd.
  L-Glutamate => gamma-L-Glutamyl-L-cysteine. ATP + L-Glutamate + L-Cysteine <=> ADP + Orthophosphate + gamma-L-Glutamyl-L-cysteine (R00894, EC 6.3.2.2). Catalysed by glutamate---cysteine ligase catalytic subunit: Gclc (139772099).
  7,8-Dihydroneopterin 3'-triphosphate => 7,8-Dihydroneopterin. 7,8-Dihydroneopterin 3'-triphosphate + 3 H2O <=> 7,8-Dihydroneopterin + 3 Orthophosphate (R04620, EC 3.1.3.1). Catalysed by alkaline phosphatase: 139773387.
  NAD+ => NADP+. ATP + NAD+ <=> ADP + NADP+ (R00104, EC 2.7.1.23). Catalysed by NAD+ kinase: 139783458.
  Enzyme N6-(dihydrolipoyl)lysine <=> Enzyme N6-(lipoyl)lysine. Enzyme N6-(dihydrolipoyl)lysine + NAD+ <=> Enzyme N6-(lipoyl)lysine + NADH + H+ (R07618, EC 1.8.1.4). Catalysed by dihydrolipoyl dehydrogenase: 139786664.
  L-Methionine => S-Adenosyl-L-methionine. Orthophosphate + Diphosphate + S-Adenosyl-L-methionine <=> ATP + L-Methionine + H2O (R00177, EC 2.5.1.6). Catalysed by S-adenosylmethionine synthetase: Sam-s (139773816).
  THF-polyglutamate => Tetrahydrofolate. THF-polyglutamate + (n-1) H2O <=> Tetrahydrofolate + (n-1) L-Glutamate (R04242, EC 3.4.19.9). Catalysed by gamma-glutamyl hydrolase: 139781023.

Name of this pathway: Biosynthesis of cofactors - Temnothorax nylanderi
KEGG pathway tny01240
Class: Pathway map

[Modules complete in this genome]
  Adenine ribonucleotide biosynthesis, IMP => ADP,ATP (M00049)
